585531.7 (emmamglass/ProbioticsAndWomensHealth): Styrene degradation
Organism: Aeromicrobium marinum DSM 15272
3 reactions and 8 genes.
The model file names no subsystems; reactions are grouped by the subsystem or pathway that their identifiers have in BiGG, VMH, KEGG or MetaCyc, so a group may be only a fragment of its pathway.
The model names genes by KEGG entries, such as lagg:B0E33_10030. These are probably homologs, not this organism's own genes.

reaction | equation | compartment | EC | gene rule | PMID
rxn38278_c: Acrylamidase | Acrylamide + H2O -> Acrylate + NH3 | cytosol | 3.5.1.4 | lagg:B0E33_10030 or aeb:C6I20_04770 or aef:GEV26_13930 or aez:C3E78_16985 or aef:GEV26_13905 | -
rxn03799_c: rxn03799 | Acetyl-CoA + Acrylate <-> Acetate + Acrylyl-CoA | cytosol | 2.8.3.12 | aeb:C6I20_03380 or nar:Saro_3752 | -
rxn03663_c: 2-Hydroxy-6-oxoocta-2,4,7-trienoate formylhydrolase | 2-Hydroxy-6-oxoocta-2,4,7-trienoate + H2O -> H+ + Acrylate + Oxopent-4-enoate | cytosol | 3.7.1.9 | paut:Pdca_36310 | -